Pathway: Pinene, camphor and geraniol degradation - Pseudoalteromonas sp. LC2018020214
KEGG pathway pslc00907
Organism: Pseudoalteromonas sp. LC2018020214 (Prokaryotes > Bacteria > other Gammaproteobacteria > Pseudoalteromonas)
Genes are placed on KEGG's reference pathway by orthology. The organism may not use every step.
Class: Metabolism > Metabolism of terpenoids and polyketides

Reactions
  3-Hydroxy-3-(4-methylpent-3-en-1-yl)glutaryl-CoA => 7-Methyl-3-oxo-6-octenoyl-CoA. 3-Hydroxy-3-(4-methylpent-3-en-1-yl)glutaryl-CoA <=> 7-Methyl-3-oxo-6-octenoyl-CoA + Acetate (R08090, EC 4.1.3.4). Catalysed by hydroxymethylglutaryl-CoA lyase: JG479_07580.
  7-Methyl-3-oxo-6-octenoyl-CoA => 5-Methylhex-4-enoyl-CoA. 7-Methyl-3-oxo-6-octenoyl-CoA + CoA <=> 5-Methylhex-4-enoyl-CoA + Acetyl-CoA (R08091, EC 2.3.1.16). Catalysed by acetyl-CoA acyltransferase: fadA (JG479_00050), fadI (JG479_11295).
  (2E)-5-Methylhexa-2,4-dienoyl-CoA => 3-Hydroxy-5-methylhex-4-enoyl-CoA. (2E)-5-Methylhexa-2,4-dienoyl-CoA + H2O <=> 3-Hydroxy-5-methylhex-4-enoyl-CoA (R08093, EC 4.2.1.17). Catalysed by 3-hydroxyacyl-CoA dehydrogenase / enoyl-CoA hydratase / 3-hydroxybutyryl-CoA epimerase: fadJ (JG479_11290); 3-hydroxyacyl-CoA dehydrogenase / enoyl-CoA hydratase / 3-hydroxybutyryl-CoA epimerase / enoyl-CoA isomerase: fadB (JG479_00055).
  3-Hydroxy-5-methylhex-4-enoyl-CoA => 5-Methyl-3-oxo-4-hexenoyl-CoA. 3-Hydroxy-5-methylhex-4-enoyl-CoA + NAD+ <=> 5-Methyl-3-oxo-4-hexenoyl-CoA + NADH + H+ (R08094, EC 1.1.1.35). Catalysed by 3-hydroxyacyl-CoA dehydrogenase / enoyl-CoA hydratase / 3-hydroxybutyryl-CoA epimerase: fadJ; 3-hydroxyacyl-CoA dehydrogenase / enoyl-CoA hydratase / 3-hydroxybutyryl-CoA epimerase / enoyl-CoA isomerase: fadB.
  5-Methyl-3-oxo-4-hexenoyl-CoA => 3-Methylcrotonyl-CoA. 5-Methyl-3-oxo-4-hexenoyl-CoA + CoA <=> 3-Methylcrotonyl-CoA + Acetyl-CoA (R08095, EC 2.3.1.16). Catalysed by acetyl-CoA acyltransferase: fadA, fadI.
  cis-2-Methyl-5-isopropylhexa-2,5-dienoyl-CoA => 3-Hydroxy-2,6-dimethyl-5-methylene-heptanoyl-CoA. cis-2-Methyl-5-isopropylhexa-2,5-dienoyl-CoA + H2O <=> 3-Hydroxy-2,6-dimethyl-5-methylene-heptanoyl-CoA (R06411, EC 4.2.1.17). Catalysed by 3-hydroxyacyl-CoA dehydrogenase / enoyl-CoA hydratase / 3-hydroxybutyryl-CoA epimerase: fadJ; 3-hydroxyacyl-CoA dehydrogenase / enoyl-CoA hydratase / 3-hydroxybutyryl-CoA epimerase / enoyl-CoA isomerase: fadB.
  trans-2-Methyl-5-isopropylhexa-2,5-dienoyl-CoA => 3-Hydroxy-2,6-dimethyl-5-methylene-heptanoyl-CoA. trans-2-Methyl-5-isopropylhexa-2,5-dienoyl-CoA + H2O <=> 3-Hydroxy-2,6-dimethyl-5-methylene-heptanoyl-CoA (R06412, EC 4.2.1.17). Catalysed by 3-hydroxyacyl-CoA dehydrogenase / enoyl-CoA hydratase / 3-hydroxybutyryl-CoA epimerase: fadJ; 3-hydroxyacyl-CoA dehydrogenase / enoyl-CoA hydratase / 3-hydroxybutyryl-CoA epimerase / enoyl-CoA isomerase: fadB.
